Cardiolipin Biosynthesis CL(18:2(9Z,12Z)/18:2(9Z,12Z)/18:1(9Z)/18:2(9Z,12Z)) (SMP0657568)

Organism: Rattus norvegicus
Category: Metabolite Pathway / Metabolic
Propagated by homology from SMP0217667

Description:
Cardiolipin (CL) is an important component of the inner mitochondrial membrane where it constitutes about 20% of the total lipid composition. It is essential for the optimal function of numerous enzymes that are involved in mitochondrial energy metabolism (Wikipedia). Cardiolipin biosynthesis occurs mainly in the mitochondria, but there also exists an alternative synthesis route for CDP-diacylglycerol that takes place in the endoplasmic reticulum. This second route may supplement this pathway. All membrane-localized enzymes are coloured dark green in the image. First, dihydroxyacetone phosphate (or glycerone phosphate) from glycolysis is used by the cytosolic enzyme glycerol-3-phosphate dehydrogenase [NAD(+)] to synthesize sn-glycerol 3-phosphate. Second, the mitochondrial outer membrane enzyme glycerol-3-phosphate acyltransferase esterifies an acyl-group to the sn-1 position of sn-glycerol 3-phosphate to form 1-acyl-sn-glycerol 3-phosphate (lysophosphatidic acid or LPA). Third, the enzyme 1-acyl-sn-glycerol-3-phosphate acyltransferase converts LPA into phosphatidic acid (PA or 1,2-diacyl-sn-glycerol 3-phosphate) by esterifying an acyl-group to the sn-2 position of the glycerol backbone. PA is then transferred to the inner mitochondrial membrane to continue cardiolipin synthesis. Fourth, magnesium-dependent phosphatidate cytidylyltransferase catalyzes the conversion of PA into CDP-diacylglycerol. Fifth, CDP-diacylglycerol--glycerol-3-phosphate 3-phosphatidyltransferase synthesizes phosphatidylglycerophosphate (PGP). Sixth, phosphatidylglycerophosphatase and protein-tyrosine phosphatase dephosphorylates PGP to form phosphatidylglycerol (PG). Last, cardiolipin synthase catalyzes the synthesis of cardiolipin by transferring a phosphatidyl group from a second CDP-diacylglycerol to PG. It requires a divalent metal cation cofactor.

References:
PMID 15057822, PMID 22673903, PMID 15489334, PMID 15632090